Naphthalene degradation in an organism that the file does not name
Subsystem of Published model iBsu1103, a genome-scale metabolic model of an organism that the file does not name. It holds 4 reactions and 2 genes.
The model file names no subsystems; reactions are grouped by the subsystem or pathway that their identifiers have in BiGG, VMH, KEGG or MetaCyc, so a group may be only a fragment of its pathway.

1. salicylate,NADH:oxygen oxidoreductase, EC 1.14.13.1
   NADH + O2 + 2 H+ + 4-Hydroxymethylsalicylate => H2O + NAD + CO2 + 4-Hydroxymethylcatechol  (cytosol)
   Genes: peg.723

2. salicylate,NADH:oxygen oxidoreductase, EC 1.14.13.1
   NADH + O2 + 2 H+ + 3-Methylsalicylate => H2O + NAD + CO2 + 3-Methylcatechol  (cytosol)
   Genes: peg.723

3. salicylate,NADH:oxygen oxidoreductase, EC 1.14.13.1
   NADH + O2 + 2 H+ + m-Cresotic acid => H2O + NAD + CO2 + 4-Methylcatechol  (cytosol)
   Genes: peg.723

4. rxn04712, EC 4.1.99.-
   Fumarate + 2-Methylnaphthalene => Naphthyl-2-methyl-succinic acid  (cytosol)
   Genes: peg.1395